Lcrispatus_draftGEM_v4 (V-Varga/Vaginomics__GEMs_MCMM): Pyruvate metabolism
Organism: an organism or community that the file does not name
23 reactions and 41 genes.

- ATP + Oxaloacetate ⇌ ADP + CO2 + Phosphoenolpyruvate in the system. ATP oxaloacetate carboxy lyase transphosphorylating phosphoenolpyruvate forming (EC 4.1.1.49), encoded by LCRIS_00475 or Lcrispatus_WP_158181728.1. Included by getKEGGModelForOrganism (without HMMs)
- H2O + ATP + Pyruvate ⇌ Orthophosphate + AMP + Phosphoenolpyruvate in the system. ATP pyruvate water phosphotransferase (EC 2.7.9.2), encoded by LCRIS_01560 or Lcrispatus_WP_158182063.1. Included by getKEGGModelForOrganism (without HMMs)
- ATP + Pyruvate ⇌ ADP + Phosphoenolpyruvate in the system. ATP pyruvate 2 O phosphotransferase (EC 2.7.1.40), encoded by LCRIS_01008 or Lcrispatus_WP_144856120.1. Included by getKEGGModelForOrganism (without HMMs)
- Orthophosphate + Oxaloacetate ⇌ H2O + CO2 + Phosphoenolpyruvate in the system. phosphate oxaloacetate carboxy lyase adding phosphate phosphoenolpyruvate forming (EC 4.1.1.31), encoded by LCRIS_01981 or Lcrispatus_WP_089150033.1. Included by getKEGGModelForOrganism (without HMMs)
- Pyruvate + Nucleoside_triphosphate ⇌ Phosphoenolpyruvate + NDP in the system. NTP pyruvate O2 phosphotransferase (EC 2.7.1.40), encoded by LCRIS_01008 or Lcrispatus_WP_144856120.1. Included by getKEGGModelForOrganism (without HMMs)
- ATP + Orthophosphate + Pyruvate ⇌ Diphosphate + AMP + Phosphoenolpyruvate in the system. ATP pyruvate phosphate phosphotransferase (EC 2.7.9.1), encoded by Lcrispatus_WP_005718607.1. Included by getKEGGModelForOrganism (using HMMs)
- NAD + S Lactate ⇌ NADH + Pyruvate + H in the system. S Lactate NAD oxidoreductase (EC 1.1.1.27), encoded by LCRIS_00274 or LCRIS_00963 or LCRIS_01483 or Lcrispatus_WP_005720302.1 or Lcrispatus_WP_005727148.1 or Lcrispatus_WP_013085799.1. Included by getKEGGModelForOrganism (without HMMs)
- Oxygen + Orthophosphate + Pyruvate ⇌ CO2 + Hydrogen_peroxide + Acetyl_phosphate in the system. Pyruvate oxygen 2 oxidoreductase phosphorylating (EC 1.2.3.3), encoded by LCRIS_02019 or Lcrispatus_WP_158182191.1. Included by getKEGGModelForOrganism (without HMMs)
- Orthophosphate + Acetyl_CoA ⇌ CoA + Acetyl_phosphate in the system. acetyl CoA phosphate acetyltransferase (EC 2.3.1.8), encoded by LCRIS_00713 or Lcrispatus_WP_013086075.1. Included by getKEGGModelForOrganism (without HMMs)
- ATP + Acetate ⇌ ADP + Acetyl_phosphate in the system. ATP acetate phosphotransferase (EC 2.7.2.1, 2.7.2.15), encoded by LCRIS_00746 or LCRIS_01389 or LCRIS_01899 or Lcrispatus_WP_005722775.1 or Lcrispatus_WP_013086997.1 or Lcrispatus_WP_061204823.1. Included by getKEGGModelForOrganism (without HMMs)
- H2O + Acetyl_phosphate ⇌ Orthophosphate + Acetate in the system. Acetyl phosphate phosphohydrolase (EC 3.6.1.7), encoded by LCRIS_01493. Included by getKEGGModelForOrganism (without HMMs)
- Oxygen + S Lactate ⇌ H2O + CO2 + Acetate in the system. S lactate oxygen 2 oxidoreductase decarboxylating (EC 1.13.12.4), encoded by Lcrispatus_WP_013086572.1. Included by getKEGGModelForOrganism (using HMMs)
- NAD + R Lactate ⇌ NADH + Pyruvate + H in the system. R Lactate NAD oxidoreductase (EC 1.1.1.28), encoded by LCRIS_00051 or Lcrispatus_WP_013085627.1. Included by getKEGGModelForOrganism (without HMMs)
- 2 Ferricytochrome_c + S Lactate ⇌ Pyruvate + 2 H + 2 Ferrocytochrome_c in the system. S Lactate ferricytochrome c 2 oxidoreductase (EC 1.1.2.3), encoded by Lcrispatus_WP_013086572.1. Included by getKEGGModelForOrganism (using HMMs)
- 2 NAD + R Lactate + 2 Reduced_ferredoxin ⇌ 2 NADH + Pyruvate + 2 Oxidized_ferredoxin in the system. R lactate NAD ferredoxin oxidoreductase (EC 1.1.1.436), encoded by Lcrispatus_WP_144856640.1. Included by getKEGGModelForOrganism (using HMMs)
- 2 NAD + S Lactate + 2 Reduced_ferredoxin ⇌ 2 NADH + Pyruvate + 2 Oxidized_ferredoxin in the system. S lactate NAD ferredoxin oxidoreductase (EC 1.1.1.436), encoded by Lcrispatus_WP_144856640.1. Included by getKEGGModelForOrganism (using HMMs)
- Succinate + 2 Ferricytochrome_c ⇌ Fumarate + 2 Ferrocytochrome_c in the system. succinate ferricytochrome c oxidoreductase (EC 1.3.2.4), encoded by Lcrispatus_WP_005720301.1. Included by getKEGGModelForOrganism (using HMMs)
- S Malate ⇌ H2O + Fumarate in the system. S malate hydro lyase fumarate forming (EC 4.2.1.2), encoded by LCRIS_00961 or Lcrispatus_WP_005722356.1. Included by getKEGGModelForOrganism (without HMMs)
- NAD + Ethanol ⇌ NADH + H + Acetaldehyde in the system. ethanol NAD oxidoreductase (EC 1.1.1.1, 1.1.1.71), encoded by LCRIS_00464 or Lcrispatus_WP_158181726.1. Included by getKEGGModelForOrganism (without HMMs)
- NAD + CoA + Acetaldehyde ⇌ NADH + Acetyl_CoA + H in the system. acetaldehyde NAD oxidoreductase CoA acetylating (EC 1.2.1.10), encoded by LCRIS_00464 or Lcrispatus_WP_158181726.1. Included by getKEGGModelForOrganism (without HMMs)
- 2 Acetyl_CoA ⇌ CoA + Acetoacetyl_CoA in the system. acetyl CoA acetyl CoA C acetyltransferase (EC 2.3.1.16, 2.3.1.9), encoded by LCRIS_00630 or Lcrispatus_WP_158181763.1. Included by getKEGGModelForOrganism (without HMMs)
- NADP + S Lactaldehyde ⇌ NADPH + H + Methylglyoxal in the system. S lactaldehyde NADP oxidoreductase (EC 1.1.1.283, 1.2.1.49), encoded by Lcrispatus_WP_057726532.1 or Lcrispatus_WP_131501393.1 or Lcrispatus_WP_131501635.1. Included by getKEGGModelForOrganism (using HMMs)
- NAD + Enzyme N6 dihydrolipoyl lysine ⇌ NADH + H + Enzyme N6 lipoyl lysine in the system. enzyme N6 dihydrolipoyl lysine NAD oxidoreductase (EC 1.8.1.4), encoded by Lcrispatus_WP_158182214.1. Included by getKEGGModelForOrganism (using HMMs)

Genes: LCRIS_01560, Lcrispatus_WP_158182063.1, LCRIS_01008, Lcrispatus_WP_144856120.1, LCRIS_02019, Lcrispatus_WP_158182191.1, LCRIS_00464, Lcrispatus_WP_158181726.1, LCRIS_00713, Lcrispatus_WP_013086075.1, LCRIS_00630, Lcrispatus_WP_158181763.1, LCRIS_00746, LCRIS_01389, LCRIS_01899, Lcrispatus_WP_005722775.1, Lcrispatus_WP_013086997.1, Lcrispatus_WP_061204823.1, LCRIS_01493, LCRIS_00475, Lcrispatus_WP_158181728.1, LCRIS_01981, Lcrispatus_WP_089150033.1, LCRIS_00274, LCRIS_00963, LCRIS_01483, Lcrispatus_WP_005720302.1, Lcrispatus_WP_005727148.1, Lcrispatus_WP_013085799.1, LCRIS_00051, Lcrispatus_WP_013085627.1, LCRIS_00961, Lcrispatus_WP_005722356.1, Lcrispatus_WP_013086572.1, Lcrispatus_WP_005718607.1, Lcrispatus_WP_057726532.1, Lcrispatus_WP_131501393.1, Lcrispatus_WP_131501635.1, Lcrispatus_WP_158182214.1, Lcrispatus_WP_144856640.1, Lcrispatus_WP_005720301.1